phaeogem Ectocarpus sp3 FEMALE: L-histidine degradation III
Organism: Ectocarpus
3 reactions and 5 genes.

reaction | equation | compartment | EC | gene rule | PMID
glutamate formimidoyltransferase | N-formimino-L-glutamate + a tetrahydrofolate => 5-formimidoyltetrahydrofolate + L-glutamate | cytosol | - | Ecto_sp3_F_contig2933_8675_1 | -
formimidoyltetrahydrofolate cyclodeaminase | 5-formimidoyltetrahydrofolate + 2 H+ <=> ammonium + a 5,10-methenyltetrahydrofolate | cytosol | - | Ecto_sp3_F_contig2933_8675_1 | -
5,10-Methenyltetrahydrofolate 5-hydrolase(decyclizing) | a 5,10-methenyltetrahydrofolate + H2O <=> an N10-formyltetrahydrofolate + H+ | cytosol | - | (Ecto_sp3_F_contig1833_5245_1) or (Ecto_sp3_F_contig19965_5910_1) or (Ecto_sp3_F_contig2546_7665_1) or (Ecto_sp3_F_contig1039_424_1) | -

Genes: Ecto_sp3_F_contig2933_8675_1, Ecto_sp3_F_contig1833_5245_1, Ecto_sp3_F_contig19965_5910_1, Ecto_sp3_F_contig2546_7665_1, Ecto_sp3_F_contig1039_424_1